mergedModel (LewisLabUCSD/celegans_reconciliation): Pyrimidine metabolism
Organism: Caenorhabditis elegans
53 reactions and 44 genes.

1. hydrogen-carbonate:L-glutamine amido-ligase (ADP-forming, carbamate-phosphorylating)
   2 ATP + H2O + L-Glutamine + Bicarbonate => 2 ADP + 2 H+ + Phosphate + L-Glutamate + Carbamoyl phosphate  (cytosol)
   Genes: pyr-1
   Note: GENE_LIST: pyr-1
Equation: [c] : (2) atp + gln-L + h2o + hco3 = (2) adp + cbp + glu-L + (2) h + pi

2. carbamoyl-phosphate:L-aspartate carbamoyltransferase
   L-Aspartate + Carbamoyl phosphate => H+ + Phosphate + N-Carbamoyl-L-aspartate  (cytosol)
   Genes: pyr-1
   Note: GENE_LIST: pyr-1
Equation: [c] : asp-L + cbp = cbasp + h + pi

3. (S)-dihydroorotate amidohydrolase
   H2O + (S)-dihydroorotate <=> H+ + N-Carbamoyl-L-aspartate  (cytosol)
   Genes: pyr-1
   Note: GENE_LIST: pyr-1
Equation: [c] : dhor-S + h2o = cbasp + h

4. (S)-dihydroorotate:quinone oxidoreductase
   Ubiquinone [mitochondrion] + (S)-dihydroorotate [cytosol] => Ubiquinol [mitochondrion] + Orotate [cytosol]
   Genes: dhod-1
   Note: GENE_LIST: dhod-1
Equation: dhor-S[c] + q[m] = orot[c] + qh2[m]

5. Orotidine-5-phosphate:diphosphate phospho-alpha-D-ribosyl-transferase
   Diphosphate + orotidine-5-phosphate <=> 5-Phospho-alpha-D-ribose 1-diphosphate + Orotate  (cytosol)
   Genes: R12E2.11 or umps-1
   Note: GENE_LIST: R12E2.11; umps-1
Equation: [c] : orot5p + ppi = orot + prpp

6. UMP:diphosphate phospho-alpha-D-ribosyltransferase
   5-Phospho-alpha-D-ribose 1-diphosphate + Uracil => Diphosphate + UMP  (cytosol)
   Genes: C47B2.2
   Note: GENE_LIST: C47B2.2
Equation: [c] : ura + prpp = ump + ppi

7. Uridine 5-monophosphate phosphohydrolase
   H2O + UMP => Phosphate + Uridine  (cytosol)
   Genes: F25B5.3 or Y10G11A.1 or ntfc-1
   Note: GENE_LIST: F25B5.3; Y10G11A.1; Y71H10B.1
Equation: [c] : h2o + ump = pi + uri

8. ATP:uridine 5-phosphotransferase
   ATP + Uridine => ADP + H+ + UMP  (cytosol)
   Genes: B0001.4 or F19B6.1
   Note: GENE_LIST: F19B6.1; B0001.4
Equation: [c] : atp + uri = adp + h + ump

9. ATP:UMP phosphotransferase
   ATP + UMP <=> ADP + UDP  (cytosol)
   Genes: C29F7.3 or F40F8.1
   Note: GENE_LIST: F40F8.1; C29F7.3
Equation: [c] : atp + ump = adp + udp

10. Uridine:phosphate alpha-D-ribosyltransferase
   Phosphate + Uridine <=> alpha-D-Ribose 1-phosphate + Uracil  (cytosol)
   Genes: upp-1
   Note: GENE_LIST: upp-1
Equation: [c] : pi + uri = r1p + ura

11. 5,6-Dihydrouracil:NADP+ oxidoreductase
   NADP+ + 5,6-dihydrouracil <=> H+ + NADPH + Uracil  (cytosol)
   Genes: dpyd-1
   Note: GENE_LIST: dpyd-1
Equation: [c] : 56dura + nadp = h + nadph + ura

12. uracil hydro-lyase
   alpha-D-Ribose 5-phosphate + Uracil <=> H2O + Pseudouridine 5-phosphate  (cytosol)
   Genes: T24C12.3
   Note: GENE_LIST: T24C12.3
Equation: [c] : r5p + ura = h2o + psd5p

13. deoxyuridine:orthophosphate 2-deoxy-D-ribosyltransferase
   Phosphate + Deoxyuridine <=> 2-Deoxy-D-ribose 1-phosphate + Uracil  (cytosol)
   Genes: pnp-1 or upp-1
   Note: GENE_LIST: upp-1; K02D7.1
Equation: [c] : duri + pi = 2dr1p + ura

14. pseudouridine synthase
   Uridine => Pseudouridine  (cytosol)
   Genes: Y73B6BL.29 or pus-1
   Note: GENE_LIST: Y73B6BL.29; pus-1
Equation: [c] : uri = psduri

15. ATP:pseudouridine 5'-phosphotransferase; pseudouridine kinase
   ATP + Pseudouridine => ADP + H+ + Pseudouridine 5-phosphate  (cytosol)
   Genes: T24C12.3
   Note: GENE_LIST: T24C12.3
Equation: [c] : atp + psduri = adp + psd5p + h

16. orotidine-5-phosphate carboxy-lyase (UMP-forming)
   H+ + orotidine-5-phosphate => CO2 + UMP  (cytosol)
   Genes: R12E2.11 or umps-1
   Note: GENE_LIST: R12E2.11; umps-1
Equation: [c] : h + orot5p = co2 + ump

17. 5,6-Dihydrouracil amidohydrolase
   H2O + 5,6-dihydrouracil <=> H+ + N-Carbamoyl-beta-alanine  (cytosol)
   Genes: dhp-1 or dhp-2
   Note: GENE_LIST: dhp-2; dhp-1
Equation: [c] : 56dura + h2o = cala + h

18. N-Carbamoyl-beta-alanine amidohydrolase
   2 H+ + H2O + N-Carbamoyl-beta-alanine => CO2 + Ammonium + beta-Alanine  (cytosol)
   Genes: upb-1
   Note: GENE_LIST: upb-1
Equation: [c] : cala + (2) h + h2o = ala-B + co2 + nh4

19. UDP phosphohydrolase
   H2O + UDP => H+ + Phosphate + UMP  (cytosol)
   Genes: (ZK563.7 or apy-1) or mig-23 or uda-1
   Note: GENE_LIST: mig-23; apy-1; ZK563.7; uda-1
Equation: [c] : h2o + udp = h + pi + ump

20. ATP:UDP phosphotransferase
   ATP + UDP <=> ADP + UTP  (cytosol)
   Genes: R05G6.5 or Y48G8AL.15 or ndk-1
   Note: GENE_LIST: R05G6.5; ndk-1; Y48G8AL.15
Equation: [c] : atp + udp = adp + utp

21. Uridine triphosphate pyrophosphohydrolase
   H2O + UTP => H+ + Diphosphate + UMP  (cytosol)
   Genes: hap-1
   Note: GENE_LIST: hap-1
Equation: [c] : h2o + utp = h + ppi + ump

22. UTP:ammonia ligase (ADP-forming)
   ATP + Ammonium + UTP => ADP + 2 H+ + Phosphate + CTP  (cytosol)
   Genes: ctps-1
   Note: GENE_LIST: ctps-1
Equation: [c] : atp + nh4 + utp = adp + ctp + (2) h + pi

23. ATP:CDP phosphotransferase
   ATP + CDP <=> ADP + CTP  (cytosol)
   Genes: R05G6.5 or Y48G8AL.15 or ndk-1
   Note: GENE_LIST: R05G6.5; ndk-1; Y48G8AL.15
Equation: [c] : atp + cdp = adp + ctp

24. UTP:L-glutamine amido-ligase (ADP-forming)
   ATP + H2O + L-Glutamine + UTP => ADP + 2 H+ + Phosphate + L-Glutamate + CTP  (cytosol)
   Genes: ctps-1
   Note: GENE_LIST: ctps-1
Equation: [c] : atp + gln-L + h2o + utp = adp + ctp + glu-L + (2) h + pi

25. ATP:CMP phosphotransferase
   ATP + CMP <=> ADP + CDP  (cytosol)
   Genes: C29F7.3 or F40F8.1
   Note: GENE_LIST: F40F8.1; C29F7.3
Equation: [c] : atp + cmp = adp + cdp

26. 2-Deoxycytidine diphosphate:oxidized-thioredoxin 2-oxidoreductase
   Reduced thioredoxin + CDP => H2O + Oxidized thioredoxin + dCDP  (cytosol)
   Genes: rnr-1 and rnr-2 and (F19G12.2 or F58F9.1)
   Note: GENE_LIST: F19G12.2; F58F9.1; rnr-1; rnr-2
Equation: [c] : cdp + trdrd = dcdp + h2o + trdox

27. ATP:dCDP phosphotransferase
   ATP + dCDP <=> ADP + dCTP  (cytosol)
   Genes: R05G6.5 or Y48G8AL.15 or ndk-1
   Note: GENE_LIST: R05G6.5; ndk-1; Y48G8AL.15
Equation: [c] : atp + dcdp = adp + dctp

28. ATP:dCMP phosphotransferase
   ATP + dCMP <=> ADP + dCDP  (cytosol)
   Genes: C29F7.3 or F40F8.1
   Note: GENE_LIST: F40F8.1; C29F7.3
Equation: [c] : atp + dcmp = adp + dcdp

29. NADPH:oxidized-thioredoxin oxidoreductase
   H+ + NADPH + Oxidized thioredoxin => NADP+ + Reduced thioredoxin  (cytosol)
   Genes: trxr-1
   Note: GENE_LIST: trxr-1
Equation: [c] : h + nadph + trdox = nadp + trdrd

30. 2-Deoxyuridine 5-diphosphate:oxidized-thioredoxin 2-oxidoreductase
   Reduced thioredoxin + UDP => H2O + Oxidized thioredoxin + dUDP  (cytosol)
   Genes: rnr-1 and rnr-2 and (F19G12.2 or F58F9.1)
   Note: GENE_LIST: F19G12.2; F58F9.1; rnr-1; rnr-2
Equation: [c] : trdrd + udp = dudp + h2o + trdox

31. ATP:dUMP phosphotransferase
   ATP + dUMP <=> ADP + dUDP  (cytosol)
   Genes: dtmk-1
   Note: GENE_LIST: R53.2
Equation: [c] : atp + dump = adp + dudp

32. ATP:dUDP phosphotransferase
   ATP + dUDP <=> ADP + dUTP  (cytosol)
   Genes: R05G6.5 or Y48G8AL.15 or ndk-1
   Note: GENE_LIST: R05G6.5; ndk-1; Y48G8AL.15
Equation: [c] : atp + dudp = adp + dutp

33. dUTP nucleotidohydrolase
   H2O + dUTP => H+ + Diphosphate + dUMP  (cytosol)
   Genes: hap-1 or dut-1
   Note: GENE_LIST: hap-1; dut-1
Equation: [c] : dutp + h2o = dump + h + ppi

34. 5,10-Methylenetetrahydrofolate:dUMP C-methyltransferase
   dUMP + 5,10-Methylenetetrahydrofolate => 7,8-Dihydrofolate + dTMP  (cytosol)
   Genes: tyms-1
   Note: GENE_LIST: tyms-1
Equation: [c] : dump + mlthf = dhf + dtmp

35. ATP:dTMP phosphotransferase
   ATP + dTMP <=> ADP + dTDP  (cytosol)
   Genes: dtmk-1
   Note: GENE_LIST: R53.2
Equation: [c] : atp + dtmp = adp + dtdp

36. ATP:dTDP phosphotransferase
   ATP + dTDP <=> ADP + dTTP  (cytosol)
   Genes: R05G6.5 or Y48G8AL.15 or ndk-1
   Note: GENE_LIST: R05G6.5; ndk-1; Y48G8AL.15
Equation: [c] : atp + dtdp = adp + dttp

37. Thymidylate 5-phosphohydrolase
   H2O + dTMP => Phosphate + Thymidine  (cytosol)
   Genes: F25B5.3 or Y10G11A.1 or ntfc-1
   Note: GENE_LIST: F25B5.3; Y10G11A.1; Y71H10B.1
Equation: [c] : dtmp + h2o = pi + thymd

38. ATP:thymidine 5-phosphotransferase
   ATP + Thymidine => ADP + H+ + dTMP  (cytosol)
   Genes: thk-1
   Note: GENE_LIST: thk-1
Equation: [c] : atp + thymd = adp + dtmp + h

39. 2-Deoxyuridine 5-monophosphate phosphohydrolase
   H2O + dUMP => Phosphate + Deoxyuridine  (cytosol)
   Genes: F25B5.3 or Y10G11A.1 or ntfc-1
   Note: GENE_LIST: F25B5.3; Y10G11A.1; Y71H10B.1
Equation: [c] : dump + h2o = duri + pi

40. ATP:deoxyuridine 5-phosphotransferase
   ATP + Deoxyuridine => ADP + H+ + dUMP  (cytosol)
   Genes: thk-1
   Note: GENE_LIST: thk-1
Equation: [c] : atp + duri = adp + dump + h

41. Cytidine-5-monophosphate phosphohydrolase
   H2O + CMP => Phosphate + Cytidine  (cytosol)
   Genes: F25B5.3 or Y10G11A.1 or ntfc-1
   Note: GENE_LIST: F25B5.3; Y10G11A.1; Y71H10B.1
Equation: [c] : cmp + h2o = cytd + pi

42. ATP:cytidine 5-phosphotransferase
   ATP + Cytidine => ADP + H+ + CMP  (cytosol)
   Genes: B0001.4 or F19B6.1
   Note: GENE_LIST: F19B6.1; B0001.4
Equation: [c] : atp + cytd = adp + cmp + h

43. Cytidine aminohydrolase
   H+ + H2O + Cytidine => Ammonium + Uridine  (cytosol)
   Genes: cdd-1 or cdd-2
   Note: GENE_LIST: cdd-1; cdd-2
Equation: [c] : cytd + h + h2o = nh4 + uri

44. 2-Deoxycytidine 5-monophosphate phosphohydrolase
   H2O + dCMP => Phosphate + Deoxycytidine  (cytosol)
   Genes: F25B5.3 or Y10G11A.1 or ntfc-1
   Note: GENE_LIST: F25B5.3; Y10G11A.1; Y71H10B.1
Equation: [c] : dcmp + h2o = dcyt + pi

45. Deoxycytidine aminohydrolase
   H+ + H2O + Deoxycytidine => Ammonium + Deoxyuridine  (cytosol)
   Genes: cdd-1 or cdd-2
   Note: GENE_LIST: cdd-1; cdd-2
Equation: [c] : dcyt + h + h2o = duri + nh4

46. dCMP aminohydrolase
   H+ + H2O + dCMP => Ammonium + dUMP  (cytosol)
   Genes: ZK643.2
   Note: GENE_LIST: ZK643.2
Equation: [c] : dcmp + h + h2o = dump + nh4

47. 5,6-Dihydrothymine:NADP+ oxidoreductase
   NADP+ + 5,6-Dihydrothymine <=> H+ + NADPH + Thymine  (cytosol)
   Genes: dpyd-1
   Note: GENE_LIST: dpyd-1
Equation: [c] : 56dthm + nadp = h + nadph + thym

48. 5,6-Dihydrothymine amidohydrolase
   H2O + 5,6-Dihydrothymine <=> H+ + 3-Ureidoisobutyrate  (cytosol)
   Genes: dhp-1 or dhp-2
   Note: GENE_LIST: dhp-2; dhp-1
Equation: [c] : 56dthm + h2o = 3uib + h

49. 3-Ureidoisobutyrate amidohydrolase
   2 H+ + H2O + 3-Ureidoisobutyrate => CO2 + Ammonium + D-3-Amino-isobutanoate  (cytosol)
   Genes: upb-1
   Note: GENE_LIST: upb-1
Equation: [c] : 3uib + (2) h + h2o = 3aib-D + co2 + nh4

50. NADPH:oxidized-thioredoxin oxidoreductase
   H+ + NADPH + Oxidized thioredoxin => NADP+ + Reduced thioredoxin  (mitochondrion)
   Genes: trxr-1
   Note: GENE_LIST: trxr-1
Equation: [m] : h + nadph + trdox = nadp + trdrd

51. hydrogen-carbonate:ammonia amido-ligase (ADP-forming, carbamate-phosphorylating)
   2 ATP + Ammonium + Bicarbonate => 2 ADP + 2 H+ + Phosphate + Carbamoyl phosphate  (cytosol)
   Genes: pyr-1
   Note: GENE_LIST: pyr-1
Equation: [c] : (2) atp + hco3 + nh4 = (2) adp + cbp + (2) h + pi

52. UDP-glucose glucophosphohydrolase
   H2O + UDPglucose => D-Glucose 1-phosphate + 2 H+ + UMP  (cytosol)
   Genes: enpp-1 or C27A7.3
   Note: GENE_LIST: C27A7.3; C27A7.1
Equation: [c] : h2o + udpg = g1p + (2) h + ump

53. ATP:cytidine 5-phosphotransferase
   ATP + Cytidine => H+ + ADP + CMP  (mitochondrion)
   Genes: F19B6.1
   Note: GENE_LIST: F19B6.1
Equation: [m] : atp + cytd = adp + cmp + h